iMS837_modified (MSBIDynamics/SE7942_beta_hydroxyaspartate_GEM): Glycolysis / Gluconeogenesis
Organism: Synechococcus elongatus PCC 7942 = FACHB-805
18 reactions and 24 genes.
The model file names no subsystems; reactions are grouped by the subsystem or pathway that their identifiers have in BiGG, VMH, KEGG or MetaCyc, so a group may be only a fragment of its pathway.

1. Phosphoglycerate mutase, EC 5.4.2.1, 5.4.2.11, 5.4.2.12
   2-Phospho-D-glycerate <=> 3-Phospho-D-glycerate  (cytosol)
   Genes: Synpcc7942_0485 or Synpcc7942_0469 or Synpcc7942_1516 or Synpcc7942_2078

2. Phosphoglycerate kinase, EC 2.7.2.3
   3-Phospho-D-glycerate + ATP => 3-Phospho-D-glyceroyl phosphate + ADP  (cytosol)
   Genes: Synpcc7942_1116

3. Glyceraldehyde-3-phosphate dehydrogenase (NAD(P)+) (phosphorylating), EC 1.2.1.13, 1.2.1.59
   3-Phospho-D-glyceroyl phosphate + H+ + NADPH => D-Glyceraldehyde 3-phosphate + NADP+ + Orthophosphate  (cytosol)
   Genes: Synpcc7942_1742

4. Fructose-bisphosphate aldolase, EC 4.1.2.13
   Glycerone phosphate + D-Glyceraldehyde 3-phosphate => D-Fructose 1,6-bisphosphate  (cytosol)
   Genes: Synpcc7942_1443

5. Fructose-bisphosphatase, EC 3.1.3.11
   D-Fructose 1,6-bisphosphate + H2O => D-Fructose 6-phosphate + Orthophosphate  (cytosol)
   Genes: Synpcc7942_0505 or Synpcc7942_2335

6. Glucose-6-phosphate isomerase, EC 5.3.1.9
   D-Glucose 6-phosphate <=> D-Fructose 6-phosphate  (cytosol)
   Genes: Synpcc7942_2029

7. Phosphofructokinase, EC 2.7.1.11
   ATP + D-Fructose 6-phosphate => ADP + D-Fructose 1,6-bisphosphate + H+  (cytosol)
   Genes: Synpcc7942_0592

8. Triose-phosphate isomerase, EC 5.3.1.1
   Glycerone phosphate <=> D-Glyceraldehyde 3-phosphate  (cytosol)
   Genes: Synpcc7942_1261

9. Glyceraldehyde-3-phosphate dehydrogenase, EC 1.2.1.12, 1.2.1.59
   D-Glyceraldehyde 3-phosphate + NAD+ + Orthophosphate => 3-Phospho-D-glyceroyl phosphate + H+ + NADH  (cytosol)
   Genes: Synpcc7942_0245 or Synpcc7942_1939

10. Diphosphoglyceromutase, EC 5.4.2.4
   3-Phospho-D-glyceroyl phosphate <=> 2,3-Disphospho-D-glycerate + H+  (cytosol)
   Genes: Synpcc7942_0469

11. Alcohol dehydrogenase (glycerol/NADPH utilizing)
   D-Glyceraldehyde + H2O + NADP+ <=> D-Glycerate + 2 H+ + NADPH  (cytosol)
   Genes: Synpcc7942_0489

12. Enolase, EC 4.2.1.11
   2-Phospho-D-glycerate <=> H2O + Phosphoenolpyruvate  (cytosol)
   Genes: Synpcc7942_0639

13. Phosphoenolpyruvate synthase, EC 2.7.9.2
   ATP + H2O + Pyruvate <=> AMP + 2 H+ + Phosphoenolpyruvate + Orthophosphate  (cytosol)
   Genes: Synpcc7942_0781

14. Pyruvate kinase, EC 2.7.1.40
   ADP + H+ + Phosphoenolpyruvate => ATP + Pyruvate  (cytosol)
   Genes: Synpcc7942_0098

15. Pyruvate dehydrogenase, EC 1.2.1.51, 1.2.4.1, 1.8.1.4, 2.3.1.12
   CoA + NAD+ + Pyruvate => Acetyl-CoA + CO2 + NADH  (cytosol)
   Genes: Synpcc7942_1068 and Synpcc7942_1198 and Synpcc7942_0143 and Synpcc7942_1944

16. Hexokinase (D-glucose:ATP), EC 2.7.1.1, 2.7.1.2
   ATP + D-Glucose => ADP + D-Glucose 6-phosphate + H+  (cytosol)
   Genes: Synpcc7942_0221

17. Glucose-1-phosphate adenylyltransferase, EC 2.7.7.27
   ATP + D-Glucose 1-phosphate + H+ => ADP-glucose + Diphosphate  (cytosol)
   Genes: Synpcc7942_0603

18. Pyruvate dehydrogenase (lipoamide)irreversible, EC 1.2.4.1
   2-(alpha-Hydroxyethyl)thiamine diphosphate + Lipoamide => Thiamin diphosphate + S-Acetyldihydrolipoamide  (cytosol)

Genes: Synpcc7942_2029, Synpcc7942_1116, Synpcc7942_1443, Synpcc7942_0781, Synpcc7942_1742, Synpcc7942_0505, Synpcc7942_2335, Synpcc7942_0485, Synpcc7942_0469, Synpcc7942_1516, Synpcc7942_2078, Synpcc7942_0489, Synpcc7942_0639, Synpcc7942_0221, Synpcc7942_1068, Synpcc7942_1198, Synpcc7942_0143, Synpcc7942_1944, Synpcc7942_1261, Synpcc7942_0245, Synpcc7942_1939, Synpcc7942_0603, Synpcc7942_0098, Synpcc7942_0592